Model Exported from COBRA Toolbox (emilpaulitz/PCM): chlorophyll degradation
Organism: an organism or community that the file does not name
5 reactions and 3 genes.

reaction | equation | compartment | EC | gene rule | PMID
R11228 | H2O, water + Epoxypheophorbide a ⇌ Red chlorophyll catabolite | chloroplast | 1.14.15.17 | - | -
R09032: primary fluorescent chlorophyll catabolite:ferredoxin oxidoreductase | 2 Oxidized ferredoxin + Primary fluorescent chlorophyll catabolite ⇌ 2 H+, proton + 2 Reduced ferredoxin + Red chlorophyll catabolite | chloroplast | 1.3.7.12 | At4g37000 | -
R08921: pheophorbide-a,ferredoxin:oxygen oxidoreductase (biladiene-forming) | O2, oxygen + 2 H+, proton + 2 Reduced ferredoxin + Pheophorbide a → 2 Oxidized ferredoxin + Red chlorophyll catabolite | chloroplast | 1.14.15.17 | At3g44880 | -
R09033: chlorophyllide magnesium-lyase (pheophorbide-forming) | 4 H+, proton + Chlorophyllide a ⇌ Magnesium_cation + Pheophorbide a | chloroplast | 4.99.1.10 | At4g11910 | -
Tr_chlCat: Transport of primary fluorescent chlorophyll catabolite to rest of the cell | Primary fluorescent chlorophyll catabolite [chloroplast] → Primary fluorescent chlorophyll catabolite [cytosol] | several | - | - | -

Genes: At3g44880, At4g11910, At4g37000